One subsystem of AGORA2 Shigella sonnei Ss046, a genome-scale metabolic model of Shigella sonnei Ss046, version 2.01: 3 reactions and 2 genes.

- 6,7-dihydrobiopterin + H+ + NADH → NAD+ + 5,6,7,8-tetrahydrobiopterin in the cytosol. 6, 7-Dihydropteridine Reductase (EC 1.5.1.34), encoded by g.720.peg.5667.
- GTP + H2O → 7,8-dihydroneopterin 3-triphosphate(4-) + Formate + H+ in the cytosol. GTP Cyclohydrolase I (EC 3.5.4.16), encoded by 300269.12.2656_1.peg.
- 6,7-dihydrobiopterin + H+ + NADPH → NADP+ + 5,6,7,8-tetrahydrobiopterin in the cytosol. NADPH:6, 7-Dihydropteridine Oxidoreductase Ec:1.5.1.34, encoded by g.720.peg.5667.

Genes: g.720.peg.5667, 300269.12.2656_1.peg

Subsystem: Tetrahydrobiopterin metabolism